Tyrosine metabolism in an organism or community that the file does not name
Subsystem of Model Exported from COBRA Toolbox (emilpaulitz/PCM), a genome-scale metabolic model of an organism or community that the file does not name. It holds 4 reactions and 16 genes.

- S-Adenosylmethionine + N-Methyltyramine -> Adenosylhomocysteine + H+, proton + Hordenine in the chloroplast. rxn02771 (EC 2.1.1.-), encoded by lcl_NC_053044.1_prot_XP_003601341.1_3358 or lcl_NC_053044.1_prot_XP_039687459.1_3359 or lcl_NC_053044.1_prot_XP_039687460.1_3360. Imported from aragem model, gpr from Uniprot
- NADH + H+, proton + 4-Hydroxyphenylacetaldehyde -> NAD+ + 4-Hydroxyphenylethanol in the chloroplast. 4-hydroxyphenylethanol:NAD+ oxidoreductase (EC 1.1.1.90), encoded by lcl_NC_053044.1_prot_XP_003601820.1_3784. Evidence and GPR from Uniprot or BRENDA
- 2 H+, proton + Fumarate + Acetoacetate -> H2O, water + 4-Fumarylacetoacetate in the chloroplast. 4-fumarylacetoacetate fumarylhydrolase (EC 3.7.1.2), encoded by GRMZM2G177937_T02.CDS or GRMZM2G177937_T01.CDS or GRMZM2G177937_T03.CDS or GRMZM2G088305_T01.CDS or GRMZM2G029566_T02.CDS or GRMZM2G093359_T02.CDS or GRMZM2G029566_T01.CDS or GRMZM2G093359_T01.CDS or GRMZM2G029566_T03.CDS. Evidence and GPR from Uniprot or BRENDA
- H2O, water + NAD+ + Succinate semialdehyde -> NADH + H+, proton + Succinate in the chloroplast. succinate-semialdehyde:NAD+ oxidoreductase (EC 1.2.1.16, 1.2.1.24), encoded by Potri.016G102000 or Potri.010G174000 or Potri.008G081900. Evidence and GPR from Uniprot or BRENDA

Genes: lcl_NC_053044.1_prot_XP_003601341.1_3358, lcl_NC_053044.1_prot_XP_039687459.1_3359, lcl_NC_053044.1_prot_XP_039687460.1_3360, lcl_NC_053044.1_prot_XP_003601820.1_3784, GRMZM2G177937_T02.CDS, GRMZM2G177937_T01.CDS, GRMZM2G177937_T03.CDS, GRMZM2G088305_T01.CDS, GRMZM2G029566_T02.CDS, GRMZM2G093359_T02.CDS, GRMZM2G029566_T01.CDS, GRMZM2G093359_T01.CDS, GRMZM2G029566_T03.CDS, Potri.016G102000, Potri.010G174000, Potri.008G081900